Transport reactions in Homo sapiens (part 1 of 21)
Subsystem of blankName (saracardoso/Metabolic_Models), a genome-scale metabolic model of Homo sapiens. It holds 4034 reactions and 586 genes.

- glucosyl-(alpha-D-mannosyl)6-beta-D-mannosyl-diacetylchitobiosyl-L-asparagine (protein) [endoplasmic reticulum] -> glucosyl-(alpha-D-mannosyl)6-beta-D-mannosyl-diacetylchitobiosyl-L-asparagine (protein) [Golgi apparatus]. MAR07294, no gene assigned.
- (alpha-D-Glucosyl)3-(alpha-D-mannosyl)8-beta-D-mannosyl-diacetylchitobiosyl-L-asparagine (protein) [endoplasmic reticulum] -> (alpha-D-Glucosyl)3-(alpha-D-mannosyl)8-beta-D-mannosyl-diacetylchitobiosyl-L-asparagine (protein) [Golgi apparatus]. MAR07295, no gene assigned. Closed in the default model.
- (alpha-D-Glucosyl)2-(alpha-D-mannosyl)8-beta-D-mannosyl-diacetylchitobiosyl-L-asparagine (protein) [endoplasmic reticulum] -> (alpha-D-Glucosyl)2-(alpha-D-mannosyl)8-beta-D-mannosyl-diacetylchitobiosyl-L-asparagine (protein) [Golgi apparatus]. MAR07296, no gene assigned. Closed in the default model.
- (alpha-D-Glucosyl)-(alpha-D-mannosyl)8-beta-D-mannosyl-diacetylchitobiosyl-L-asparagine (protein) [endoplasmic reticulum] -> (alpha-D-Glucosyl)-(alpha-D-mannosyl)8-beta-D-mannosyl-diacetylchitobiosyl-L-asparagine (protein) [Golgi apparatus]. MAR07297, no gene assigned. Closed in the default model.
- glucosyl-(alpha-D-mannosyl)7-beta-D-mannosyl-diacetylchitobiosyl-L-asparagine, isoform B (protein) [endoplasmic reticulum] -> glucosyl-(alpha-D-mannosyl)7-beta-D-mannosyl-diacetylchitobiosyl-L-asparagine, isoform B (protein) [Golgi apparatus]. MAR07298, no gene assigned. Closed in the default model.
- glucosyl-(alpha-D-mannosyl)7-beta-D-mannosyl-diacetylchitobiosyl-L-asparagine, isoform C (protein) [endoplasmic reticulum] -> glucosyl-(alpha-D-mannosyl)7-beta-D-mannosyl-diacetylchitobiosyl-L-asparagine, isoform C (protein) [Golgi apparatus]. MAR07299, no gene assigned. Closed in the default model.
- (alpha-D-mannosyl)7-beta-D-mannosyl-diacetylchitobiosyl-L-asparagine, isoform B (protein) [endoplasmic reticulum] -> (alpha-D-mannosyl)7-beta-D-mannosyl-diacetylchitobiosyl-L-asparagine, isoform B (protein) [Golgi apparatus]. MAR07300, no gene assigned. Closed in the default model.
- (4Z,7Z,10Z,13Z,16Z,19Z)-docosahexaenoyl-CoA [cytosol] <-> (4Z,7Z,10Z,13Z,16Z,19Z)-docosahexaenoyl-CoA [peroxisome]. MAR02514, no gene assigned.
- (4Z,7Z,10Z,13Z,16Z)-docosapentaenoyl-CoA [cytosol] <-> (4Z,7Z,10Z,13Z,16Z)-docosapentaenoyl-CoA [peroxisome]. MAR02412, no gene assigned.
- acetyl-CoA [cytosol] <-> acetyl-CoA [peroxisome]. MAR03106, no gene assigned.
- phytanoyl-CoA [cytosol] <-> phytanoyl-CoA [peroxisome]. MAR03481, encoded by SCP2.
- 4(R),8-dimethyl-nonanoyl-CoA [cytosol] <-> 4(R),8-dimethyl-nonanoyl-CoA [peroxisome]. MAR03517, no gene assigned.
- 3alpha,7alpha,12alpha-trihydroxy-5beta-cholestanate [cytosol] -> 3alpha,7alpha,12alpha-trihydroxy-5beta-cholestanate [endoplasmic reticulum]. MAR01619 (EC 6.2.1.7), encoded by SLC27A5 or SLC27A2. PMID 12543708. Closed in the default model.
- 3alpha,7alpha,12alpha-trihydroxy-5beta-cholestanate [cytosol] -> 3alpha,7alpha,12alpha-trihydroxy-5beta-cholestanate [mitochondria]. MAR01620 (EC 6.2.1.7), encoded by SLC27A5 or SLC27A2. PMID 12543708. Closed in the default model.
- 3alpha,7alpha,12alpha-trihydroxy-5beta-cholestanate [mitochondria] <-> 3alpha,7alpha,12alpha-trihydroxy-5beta-cholestanate [peroxisome]. Lipid, Flip-Flop Intracellular Transport (EC 2.3.1.21), no gene assigned. PMID 12840657.
- 3alpha,7alpha,12alpha-trihydroxy-5beta-cholestanate [cytosol] + ATP [cytosol] + H2O [cytosol] -> 3alpha,7alpha,12alpha-trihydroxy-5beta-cholestanate [peroxisome] + ADP [cytosol] + H+ [cytosol] + Pi [cytosol]. MAR01622, encoded by ABCD3. PMID 17173541.
- 3alpha,7alpha,12alpha-trihydroxy-5beta-cholestanate [cytosol] -> 3alpha,7alpha,12alpha-trihydroxy-5beta-cholestanate [peroxisome]. MAR01623, no gene assigned. Closed in the default model.
- 25(R)THCA-CoA [cytosol] <-> 25(R)THCA-CoA [peroxisome]. MAR01629 (EC 1.14.13.95), encoded by CYP8B1. PMID 12543708.
- 25(R)THCA-CoA [cytosol] <-> 25(R)THCA-CoA [mitochondria]. MAR01630 (EC 1.14.13.95), encoded by CYP8B1. PMID 12543708.
- 25(R)THCA-CoA [cytosol] -> 25(R)THCA-CoA [endoplasmic reticulum]. MAR01631 (EC 1.14.13.95), encoded by CYP8B1. PMID 12543708. Closed in the default model.
- 25(R)THCA-CoA [endoplasmic reticulum] + ATP [endoplasmic reticulum] + H2O [endoplasmic reticulum] -> 25(R)THCA-CoA [peroxisome] + ADP [endoplasmic reticulum] + H+ [endoplasmic reticulum] + Pi [endoplasmic reticulum]. Postulated Transport Reaction, no gene assigned. PMID 12543708, 17034878. Closed in the default model.
- cholate [peroxisome] -> cholate [cytosol]. MAR01665 (EC 6.2.1.7), encoded by SLC27A5 or SLC27A2. PMID 12543708.
- cholate [cytosol] <-> cholate [endoplasmic reticulum]. MAR01850, no gene assigned. PMID 15975683.
- ATP [cytosol] + cholate [cytosol] + H2O [cytosol] -> ADP [cytosol] + cholate [extracellular] + H+ [cytosol] + Pi [cytosol]. MAR08658, encoded by ABCB11 or ABCC3. Closed in the default model.
- cholate [extracellular] + HCO3- [cytosol] -> cholate [cytosol] + HCO3- [extracellular]. MAR08659, encoded by SLCO1A2 or SLCO1B3 or SLCO1B1. Closed in the default model.
- GSH [cytosol] + HCO3- [cytosol] + lithocholate [extracellular] <-> GSH [extracellular] + HCO3- [extracellular] + lithocholate [cytosol]. MAR06060, encoded by SLCO1A2 and SLCO1B3. PMID 11076394, 11076396, 14579113.
- GSH [cytosol] + HCO3- [cytosol] + taurolithocholate [extracellular] <-> GSH [extracellular] + HCO3- [extracellular] + taurolithocholate [cytosol]. MAR06061, encoded by SLCO1A2 and SLCO1B3. PMID 11076394, 11076396, 14579113.
- GSH [cytosol] + HCO3- [cytosol] + tauroursodeoxycholate [extracellular] <-> GSH [extracellular] + HCO3- [extracellular] + tauroursodeoxycholate [cytosol]. MAR06064, encoded by SLCO1A2 and SLCO1B3. PMID 11076394, 11076396, 14579113.
- glycoursodeoxycholate [extracellular] + GSH [cytosol] + HCO3- [cytosol] <-> glycoursodeoxycholate [cytosol] + GSH [extracellular] + HCO3- [extracellular]. MAR06065, encoded by SLCO1A2 and SLCO1B3. PMID 11076394, 11076396, 14579113.
- GSH [cytosol] + HCO3- [cytosol] + sulfoglycolithocholate [extracellular] <-> GSH [extracellular] + HCO3- [extracellular] + sulfoglycolithocholate [cytosol]. MAR06066, encoded by SLCO1A2 and SLCO1B3. PMID 11076394, 11076396, 14579113.
- GSH [cytosol] + HCO3- [cytosol] + LTD4 [extracellular] <-> GSH [extracellular] + HCO3- [extracellular] + LTD4 [cytosol]. MAR06219, encoded by SLCO2A1. PMID 11076394, 11076396, 14579113.
- 20-hydroxy-arachidonate [cytosol] + GSH [extracellular] + HCO3- [extracellular] -> 20-hydroxy-arachidonate [extracellular] + GSH [cytosol] + HCO3- [cytosol]. MAR06220, encoded by SLCO2A1. PMID 11076394, 11076396, 14579113. Closed in the default model.
- ATP [cytosol] + GSH [cytosol] + H2O [cytosol] -> ADP [cytosol] + GSH [mitochondria] + H+ [cytosol] + Pi [cytosol]. MAR08771, no gene assigned. Closed in the default model.
- AKG [cytosol] + GSH [mitochondria] -> AKG [mitochondria] + GSH [cytosol]. MAR06391, encoded by SLC25A11. PMID 15845418. Closed in the default model.
- 2-oxoadipate [cytosol] + AKG [mitochondria] <-> 2-oxoadipate [mitochondria] + AKG [cytosol]. MAR04237, encoded by SLC25A21. PMID 14598172.
- AKG [cytosol] + pyruvate [extracellular] -> AKG [extracellular] + pyruvate [cytosol]. MAR06014, encoded by SLC16A8 or SLC16A6 or SLC16A7 or SLC16A3 or SLC16A1 or SLC16A4 or SLC16A5. PMID 12739169. Closed in the default model.
- AKG [extracellular] + Na+ [extracellular] -> AKG [cytosol] + Na+ [cytosol]. MAR04933, encoded by SLC25A19. PMID 11287335, 11327718. Closed in the default model.
- acetate [extracellular] + AKG [cytosol] -> acetate [cytosol] + AKG [extracellular]. MAR06022, encoded by SLC16A8 or SLC16A6 or SLC16A7 or SLC16A3 or SLC16A1 or SLC16A4 or SLC16A5. PMID 12739169. Closed in the default model.
- acetate [cytosol] + acetoacetate [extracellular] -> acetate [extracellular] + acetoacetate [cytosol]. MAR06001, encoded by SLC16A8 or SLC16A6 or SLC16A7 or SLC16A3 or SLC16A1 or SLC16A4 or SLC16A5. PMID 12739169. Closed in the default model.
- acetate [extracellular] + Na+ [extracellular] -> acetate [cytosol] + Na+ [cytosol]. MAR04934, no gene assigned. PMID 12107270, 12739169, 12829793, 17245649, 18375207, 8476015, 8557697, 9786900. Closed in the default model.
- acetate [cytosol] + pyruvate [extracellular] -> acetate [extracellular] + pyruvate [cytosol]. MAR06015, encoded by SLC16A8 or SLC16A6 or SLC16A7 or SLC16A3 or SLC16A1 or SLC16A4 or SLC16A5. PMID 12739169. Closed in the default model.
- acetate [extracellular] + H+ [extracellular] -> acetate [cytosol] + H+ [cytosol]. MAR04935, encoded by SLC16A8 or SLC16A6 or SLC16A7 or SLC16A3 or SLC16A1 or SLC16A4 or SLC16A5. PMID 12107270, 12739169, 12829793, 17173541, 17245649, 18305372, 18375207, 8476015, 8557697, 9651205, 9786900. Closed in the default model.
- acetate [cytosol] + formate [extracellular] -> acetate [extracellular] + formate [cytosol]. MAR06031, encoded by SLC16A8 or SLC16A6 or SLC16A7 or SLC16A3 or SLC16A1 or SLC16A4 or SLC16A5. PMID 12739169. Closed in the default model.
- 2-hydroxybutyrate [cytosol] + acetate [extracellular] -> 2-hydroxybutyrate [extracellular] + acetate [cytosol]. MAR06008, encoded by SLC16A8 or SLC16A6 or SLC16A7 or SLC16A3 or SLC16A1 or SLC16A4 or SLC16A5. PMID 12739169. Closed in the default model.
- 2-hydroxybutyrate [cytosol] + AKG [extracellular] <-> 2-hydroxybutyrate [extracellular] + AKG [cytosol]. MAR06030, encoded by SLC16A8 or SLC16A6 or SLC16A7 or SLC16A3 or SLC16A1 or SLC16A4 or SLC16A5. PMID 12739169.
- (R)-3-hydroxybutanoate [cytosol] + 2-hydroxybutyrate [extracellular] -> (R)-3-hydroxybutanoate [extracellular] + 2-hydroxybutyrate [cytosol]. MAR06054, encoded by SLC16A8 or SLC16A6 or SLC16A7 or SLC16A3 or SLC16A1 or SLC16A4 or SLC16A5. PMID 12739169. Closed in the default model.
- (R)-3-hydroxybutanoate [extracellular] + H+ [extracellular] -> (R)-3-hydroxybutanoate [cytosol] + H+ [cytosol]. MAR05018, encoded by SLC16A8 or SLC16A6 or SLC16A7 or SLC16A3 or SLC16A1 or SLC16A4 or SLC16A5. PMID 12739169, 18305372. Closed in the default model.
- (R)-3-hydroxybutanoate [cytosol] + pyruvate [extracellular] -> (R)-3-hydroxybutanoate [extracellular] + pyruvate [cytosol]. MAR06021, encoded by SLC16A8 or SLC16A6 or SLC16A7 or SLC16A3 or SLC16A1 or SLC16A4 or SLC16A5. PMID 12739169. Closed in the default model.
- (R)-3-hydroxybutanoate [cytosol] + butyrate [extracellular] <-> (R)-3-hydroxybutanoate [extracellular] + butyrate [cytosol]. MAR06052, encoded by SLC16A8 or SLC16A6 or SLC16A7 or SLC16A3 or SLC16A1 or SLC16A4 or SLC16A5. PMID 12739169.
- butyrate [cytosol] + pyruvate [extracellular] <-> butyrate [extracellular] + pyruvate [cytosol]. MAR06019, encoded by SLC16A8 or SLC16A6 or SLC16A7 or SLC16A3 or SLC16A1 or SLC16A4 or SLC16A5. PMID 12739169.
- butyrate [extracellular] -> butyrate [cytosol]. MAR00155, encoded by SLC27A6 or FABP3 or SLC27A1 or CD36 or SLC27A3 or FABP2 or FABP1 or FABP7 or FABP5 or SLC27A4 or FABP6 or FABP4 or FABP12 or FABP9. Closed in the default model.
- acetate [cytosol] + butyrate [extracellular] <-> acetate [extracellular] + butyrate [cytosol]. MAR06034, encoded by SLC16A8 or SLC16A6 or SLC16A7 or SLC16A3 or SLC16A1 or SLC16A4 or SLC16A5. PMID 12739169.
- acetate [extracellular] + L-lactate [cytosol] -> acetate [cytosol] + L-lactate [extracellular]. MAR06033, encoded by SLC16A8 or SLC16A6 or SLC16A7 or SLC16A3 or SLC16A1 or SLC16A4 or SLC16A5. PMID 12739169. Closed in the default model.
- acetate [cytosol] + propanoate [extracellular] -> acetate [extracellular] + propanoate [cytosol]. MAR06032, encoded by SLC16A8 or SLC16A6 or SLC16A7 or SLC16A3 or SLC16A1 or SLC16A4 or SLC16A5. PMID 12739169. Closed in the default model.
- (R)-3-hydroxybutanoate [cytosol] + acetate [extracellular] -> (R)-3-hydroxybutanoate [extracellular] + acetate [cytosol]. MAR06036, encoded by SLC16A8 or SLC16A6 or SLC16A7 or SLC16A3 or SLC16A1 or SLC16A4 or SLC16A5. PMID 12739169. Closed in the default model.
- acetate [cytosol] + retinoate [extracellular] -> acetate [extracellular] + retinoate [cytosol]. MAR06035, encoded by SLC16A8 or SLC16A6 or SLC16A7 or SLC16A3 or SLC16A1 or SLC16A4 or SLC16A5. PMID 12739169. Closed in the default model.
- pyruvate [cytosol] + retinoate [extracellular] <-> pyruvate [extracellular] + retinoate [cytosol]. MAR06020, encoded by SLC16A8 or SLC16A6 or SLC16A7 or SLC16A3 or SLC16A1 or SLC16A4 or SLC16A5. PMID 12739169.
- H+ [extracellular] + pyruvate [extracellular] -> H+ [cytosol] + pyruvate [cytosol]. MAR04928, encoded by SLC16A8 or SLC16A6 or SLC16A7 or SLC16A3 or SLC16A1 or SLC16A4 or SLC16A5. PMID 12739169, 18305372. Closed in the default model.
- H+ [cytosol] + pyruvate [cytosol] -> H+ [mitochondria] + pyruvate [mitochondria]. MAR04926, encoded by MPC1 or MPC2 or MPC1L. PMID 12739169, 18305372. Closed in the default model.
- acetoacetate [cytosol] + pyruvate [mitochondria] <-> acetoacetate [mitochondria] + pyruvate [cytosol]. MAR05426, no gene assigned.
- H+ [cytosol] + pyruvate [cytosol] <-> H+ [peroxisome] + pyruvate [peroxisome]. MAR04930, encoded by SLC16A8 or SLC16A6 or SLC16A7 or SLC16A3 or SLC16A1 or SLC16A4 or SLC16A5. PMID 12739169, 18305372.
- acetoacetate [cytosol] + pyruvate [extracellular] -> acetoacetate [extracellular] + pyruvate [cytosol]. MAR06000, encoded by SLC16A8 or SLC16A6 or SLC16A7 or SLC16A3 or SLC16A1 or SLC16A4 or SLC16A5. PMID 12739169. Closed in the default model.
- acetoacetate [extracellular] + H+ [extracellular] -> acetoacetate [cytosol] + H+ [cytosol]. MAR04976, encoded by SLC16A8 or SLC16A6 or SLC16A7 or SLC16A3 or SLC16A1 or SLC16A4 or SLC16A5. PMID 12107270, 12739169, 12829793, 17173541, 17245649, 18305372, 18375207, 8476015, 8557697, 9786900. Closed in the default model.
- acetoacetate [cytosol] + formate [extracellular] -> acetoacetate [extracellular] + formate [cytosol]. MAR06002, encoded by SLC16A8 or SLC16A6 or SLC16A7 or SLC16A3 or SLC16A1 or SLC16A4 or SLC16A5. PMID 12739169. Closed in the default model.
- acetoacetate [extracellular] + L-lactate [cytosol] -> acetoacetate [cytosol] + L-lactate [extracellular]. MAR06004, encoded by SLC16A8 or SLC16A6 or SLC16A7 or SLC16A3 or SLC16A1 or SLC16A4 or SLC16A5. PMID 12739169. Closed in the default model.
- acetoacetate [cytosol] + propanoate [extracellular] -> acetoacetate [extracellular] + propanoate [cytosol]. MAR06003, encoded by SLC16A8 or SLC16A6 or SLC16A7 or SLC16A3 or SLC16A1 or SLC16A4 or SLC16A5. PMID 12739169. Closed in the default model.
- 2-hydroxybutyrate [cytosol] + acetoacetate [extracellular] -> 2-hydroxybutyrate [extracellular] + acetoacetate [cytosol]. MAR06006, encoded by SLC16A8 or SLC16A6 or SLC16A7 or SLC16A3 or SLC16A1 or SLC16A4 or SLC16A5. PMID 12739169. Closed in the default model.
- 2-hydroxybutyrate [extracellular] + H+ [extracellular] -> 2-hydroxybutyrate [cytosol] + H+ [cytosol]. MAR08075, encoded by SLC16A7 or SLC16A3 or SLC16A1. Closed in the default model.
- 2-hydroxybutyrate [cytosol] + pyruvate [extracellular] -> 2-hydroxybutyrate [extracellular] + pyruvate [cytosol]. MAR06007, encoded by SLC16A8 or SLC16A6 or SLC16A7 or SLC16A3 or SLC16A1 or SLC16A4 or SLC16A5. PMID 12739169. Closed in the default model.
- 2-hydroxybutyrate [cytosol] + formate [extracellular] -> 2-hydroxybutyrate [extracellular] + formate [cytosol]. MAR06009, encoded by SLC16A8 or SLC16A6 or SLC16A7 or SLC16A3 or SLC16A1 or SLC16A4 or SLC16A5. PMID 12739169. Closed in the default model.
- formate [cytosol] + pyruvate [extracellular] -> formate [extracellular] + pyruvate [cytosol]. MAR06016, encoded by SLC16A8 or SLC16A6 or SLC16A7 or SLC16A3 or SLC16A1 or SLC16A4 or SLC16A5. PMID 12739169. Closed in the default model.
- AKG [cytosol] + formate [extracellular] -> AKG [extracellular] + formate [cytosol]. MAR06023, encoded by SLC16A8 or SLC16A6 or SLC16A7 or SLC16A3 or SLC16A1 or SLC16A4 or SLC16A5. PMID 12739169. Closed in the default model.
- AKG [extracellular] + 3 Na+ [extracellular] -> AKG [cytosol] + 3 Na+ [cytosol]. MAR05992, encoded by SLC13A3. PMID 12739168, 12915942. Closed in the default model.
- AKG [cytosol] + propanoate [extracellular] -> AKG [extracellular] + propanoate [cytosol]. MAR06024, encoded by SLC16A8 or SLC16A6 or SLC16A7 or SLC16A3 or SLC16A1 or SLC16A4 or SLC16A5. PMID 12739169. Closed in the default model.
- acetoacetate [extracellular] + AKG [cytosol] <-> acetoacetate [cytosol] + AKG [extracellular]. MAR06025, encoded by SLC16A8 or SLC16A6 or SLC16A7 or SLC16A3 or SLC16A1 or SLC16A4 or SLC16A5. PMID 12739169.
- acetoacetate [cytosol] + retinoate [extracellular] -> acetoacetate [extracellular] + retinoate [cytosol]. MAR06005, encoded by SLC16A8 or SLC16A6 or SLC16A7 or SLC16A3 or SLC16A1 or SLC16A4 or SLC16A5. PMID 12739169. Closed in the default model.
- (R)-3-hydroxybutanoate [cytosol] + acetoacetate [extracellular] -> (R)-3-hydroxybutanoate [extracellular] + acetoacetate [cytosol]. MAR06047, encoded by SLC16A8 or SLC16A6 or SLC16A7 or SLC16A3 or SLC16A1 or SLC16A4 or SLC16A5. PMID 12739169. Closed in the default model.
- acetoacetate [cytosol] + butyrate [extracellular] -> acetoacetate [extracellular] + butyrate [cytosol]. MAR06046, encoded by SLC16A8 or SLC16A6 or SLC16A7 or SLC16A3 or SLC16A1 or SLC16A4 or SLC16A5. PMID 12739169. Closed in the default model.
- butyrate [cytosol] + formate [extracellular] <-> butyrate [extracellular] + formate [cytosol]. MAR06039, encoded by SLC16A8 or SLC16A6 or SLC16A7 or SLC16A3 or SLC16A1 or SLC16A4 or SLC16A5. PMID 12739169.
- 2-hydroxybutyrate [cytosol] + butyrate [extracellular] -> 2-hydroxybutyrate [extracellular] + butyrate [cytosol]. MAR06012, encoded by SLC16A8 or SLC16A6 or SLC16A7 or SLC16A3 or SLC16A1 or SLC16A4 or SLC16A5. PMID 12739169. Closed in the default model.
- butyrate [cytosol] + propanoate [extracellular] -> butyrate [extracellular] + propanoate [cytosol]. MAR06043, encoded by SLC16A8 or SLC16A6 or SLC16A7 or SLC16A3 or SLC16A1 or SLC16A4 or SLC16A5. PMID 12739169. Closed in the default model.
- AKG [cytosol] + butyrate [extracellular] -> AKG [extracellular] + butyrate [cytosol]. MAR06027, encoded by SLC16A8 or SLC16A6 or SLC16A7 or SLC16A3 or SLC16A1 or SLC16A4 or SLC16A5. PMID 12739169. Closed in the default model.
- (R)-3-hydroxybutanoate [cytosol] + AKG [extracellular] -> (R)-3-hydroxybutanoate [extracellular] + AKG [cytosol]. MAR06029, encoded by SLC16A8 or SLC16A6 or SLC16A7 or SLC16A3 or SLC16A1 or SLC16A4 or SLC16A5. PMID 12739169. Closed in the default model.
- AKG [cytosol] + L-lactate [extracellular] -> AKG [extracellular] + L-lactate [cytosol]. MAR06026, encoded by SLC16A8 or SLC16A6 or SLC16A7 or SLC16A3 or SLC16A1 or SLC16A4 or SLC16A5. PMID 12739169. Closed in the default model.
- 2-oxoadipate [cytosol] + AKG [extracellular] -> AKG [cytosol] + 2-oxoadipate [extracellular]. Transport of 2-Oxoadipate by Alpha-Ketoglutarate Antiport (EC 3.1.1.4), no gene assigned. Closed in the default model.
- AKG [cytosol] + retinoate [extracellular] -> AKG [extracellular] + retinoate [cytosol]. MAR06028, encoded by SLC16A8 or SLC16A6 or SLC16A7 or SLC16A3 or SLC16A1 or SLC16A4 or SLC16A5. PMID 12739169. Closed in the default model.
- AKG [extracellular] + homovanillate [cytosol] -> AKG [cytosol] + homovanillate [extracellular]. Transport of Homovanillate by Oat3, encoded by SLC22A8. PMID 11967025, 12679720, 21865262. Closed in the default model.
- AKG [cytosol] + dehydroepiandrosterone sulfate [extracellular] -> AKG [extracellular] + dehydroepiandrosterone sulfate [cytosol]. MAR09623, encoded by SLC22A7 or SLC22A11. Closed in the default model.
- AKG [extracellular] + 3-Hydroxy-Glutarate [cytosol] -> AKG [cytosol] + 3-Hydroxy-Glutarate [extracellular]. Transport of 3-Hydroxy-Glutarate, Extracellular, Antiport, encoded by SLC22A8. Closed in the default model.
- AKG [cytosol] + estrone 3-sulfate [extracellular] -> AKG [extracellular] + estrone 3-sulfate [cytosol]. MAR09624, encoded by SLC22A7 or SLC22A11. Closed in the default model.
- AKG [extracellular] + 2-Hydroxy-Glutarate [cytosol] -> AKG [cytosol] + 2-Hydroxy-Glutarate [extracellular]. Transport of 2-Hydroxy-Glutarate, Extracellular, Antiport, encoded by SLC22A8. Closed in the default model.
- AKG [cytosol] + L-2-aminoadipate [mitochondria] -> AKG [mitochondria] + L-2-aminoadipate [cytosol]. MAR08022, encoded by SLC25A21. Closed in the default model.
- AKG [mitochondria] + citrate [cytosol] + H+ [cytosol] -> AKG [cytosol] + citrate [mitochondria] + H+ [mitochondria]. MAR06286, encoded by SLC25A1. PMID 14598172. Closed in the default model.
- AKG [cytosol] + succinate [mitochondria] -> AKG [mitochondria] + succinate [cytosol]. MAR04851, encoded by SLC25A10. PMID 14598172, 17173541, 18406340, 10585886, 4424886, 4441366, 5099217, 8329439. Closed in the default model.
- AKG [mitochondria] + H+ [cytosol] + isocitrate [cytosol] -> AKG [cytosol] + H+ [mitochondria] + isocitrate [mitochondria]. MAR06289, encoded by SLC25A1. PMID 14598172. Closed in the default model.
- AKG [cytosol] + malate [mitochondria] -> AKG [mitochondria] + malate [cytosol]. MAR04852, encoded by SLC25A11. PMID 14598172, 17173541, 18406340, 10585886, 4424886, 4441366, 5099217, 8329439. Closed in the default model.
- AKG [mitochondria] + cis-aconitate [cytosol] + H+ [cytosol] -> AKG [cytosol] + cis-aconitate [mitochondria] + H+ [mitochondria]. MAR06293, encoded by SLC25A1. PMID 14598172. Closed in the default model.
- AKG [cytosol] + Pi [mitochondria] -> AKG [mitochondria] + Pi [cytosol]. MAR06330, encoded by SLC25A10. PMID 14598172, 10585886, 4424886, 4441366, 5099217, 8329439.
- AKG [cytosol] + isocitrate [peroxisome] -> AKG [peroxisome] + isocitrate [cytosol]. MAR00713, encoded by HIF1A. PMID 16919238, 14598172, 18406340, 8132483, 16919238, 17173541. Closed in the default model.
- H+ [cytosol] + isocitrate [cytosol] + succinate [mitochondria] -> H+ [mitochondria] + isocitrate [mitochondria] + succinate [cytosol]. MAR06290, encoded by SLC25A1. PMID 14598172. Closed in the default model.
- citrate [cytosol] + isocitrate [mitochondria] -> citrate [mitochondria] + isocitrate [cytosol]. MAR04972, encoded by SLC25A1. PMID 14598172. Closed in the default model.
- citrate [mitochondria] + H+ [mitochondria] + malate [cytosol] -> citrate [cytosol] + H+ [cytosol] + malate [mitochondria]. MAR04964, encoded by SLC25A1. PMID 14598172, 18406340, 8132483, 16919238, 17173541. Closed in the default model.
- citrate [cytosol] + H+ [cytosol] + succinate [mitochondria] -> citrate [mitochondria] + H+ [mitochondria] + succinate [cytosol]. MAR06287, encoded by SLC25A1. PMID 14598172. Closed in the default model.
- citrate [mitochondria] + PEP [cytosol] -> citrate [cytosol] + PEP [mitochondria]. MAR04971, encoded by SLC25A1. PMID 14598172. Closed in the default model.
- citrate [cytosol] + H+ [cytosol] + oxalate [mitochondria] -> citrate [mitochondria] + H+ [mitochondria] + oxalate [cytosol]. MAR06288, encoded by SLC25A1. PMID 14598172. Closed in the default model.
- citrate [mitochondria] -> citrate [cytosol]. MAR04957, no gene assigned. Closed in the default model.
- citrate [cytosol] + malate [mitochondria] -> citrate [mitochondria] + malate [cytosol]. Citrate Transport, Mitochondrial (EC 4.2.1.56), encoded by SLC25A1. PMID 14598172. Closed in the default model.
- cis-aconitate [cytosol] + citrate [mitochondria] -> cis-aconitate [mitochondria] + citrate [cytosol]. MAR06276, encoded by SLC25A1. PMID 14598172. Closed in the default model.
- cis-aconitate [mitochondria] + PEP [cytosol] -> cis-aconitate [cytosol] + PEP [mitochondria]. MAR06298, encoded by SLC25A1. PMID 14598172. Closed in the default model.
- cis-aconitate [cytosol] + isocitrate [mitochondria] -> cis-aconitate [mitochondria] + isocitrate [cytosol]. MAR06277, encoded by SLC25A1. PMID 14598172. Closed in the default model.
- AKG [cytosol] + cis-aconitate [mitochondria] -> AKG [mitochondria] + cis-aconitate [cytosol]. Mitochondrial Carrier (Mc) Tcdb:2.A.29.7.2, encoded by SLC25A1. PMID 14598172, 16919238, 17173541, 18406340, 8132483. Closed in the default model.
- cis-aconitate [cytosol] + H+ [cytosol] + succinate [mitochondria] -> cis-aconitate [mitochondria] + H+ [mitochondria] + succinate [cytosol]. MAR06294, encoded by SLC25A1. PMID 14598172. Closed in the default model.
- cis-aconitate [mitochondria] + succinate [cytosol] -> cis-aconitate [cytosol] + succinate [mitochondria]. Mitochondrial Carrier (Mc) Tcdb:2.A.29.7.2, encoded by SLC25A1. PMID 14598172, 16919238, 17173541, 18406340, 8132483. Closed in the default model.
- cis-aconitate [cytosol] + H+ [cytosol] + malate [mitochondria] -> cis-aconitate [mitochondria] + H+ [mitochondria] + malate [cytosol]. MAR06295, encoded by SLC25A1. PMID 14598172. Closed in the default model.
- cis-aconitate [mitochondria] + malate [cytosol] -> cis-aconitate [cytosol] + malate [mitochondria]. Mitochondrial Carrier (Mc) Tcdb:2.A.29.7.2, encoded by SLC25A1. PMID 14598172, 16919238, 17173541, 18406340, 8132483. Closed in the default model.
- cis-aconitate [cytosol] + H+ [cytosol] + oxalate [mitochondria] -> cis-aconitate [mitochondria] + H+ [mitochondria] + oxalate [cytosol]. MAR06296, encoded by SLC25A1. PMID 14598172. Closed in the default model.
- cis-aconitate [mitochondria] + oxalate [cytosol] -> cis-aconitate [cytosol] + oxalate [mitochondria]. Mitochondrial Carrier (Mc) Tcdb:2.A.29.7.2, encoded by SLC25A1. PMID 14598172, 16919238, 17173541, 18406340, 8132483. Closed in the default model.
- cis-aconitate [cytosol] + 3 Na+ [cytosol] -> 3 Na+ [extracellular] + cis-aconitate [extracellular]. Transport of Cis-Aconitate, Extracellular, no gene assigned. Closed in the default model.
- H+ [cytosol] + isocitrate [cytosol] + oxalate [mitochondria] -> H+ [mitochondria] + isocitrate [mitochondria] + oxalate [cytosol]. MAR06292, encoded by SLC25A1. PMID 14598172. Closed in the default model.
- isocitrate [mitochondria] + PEP [cytosol] -> isocitrate [cytosol] + PEP [mitochondria]. MAR06297, encoded by SLC25A1. PMID 14598172. Closed in the default model.
- H+ [cytosol] + isocitrate [cytosol] + malate [mitochondria] -> H+ [mitochondria] + isocitrate [mitochondria] + malate [cytosol]. MAR06291, encoded by SLC25A1. PMID 14598172.
- isocitrate [mitochondria] + malate [cytosol] -> isocitrate [cytosol] + malate [mitochondria]. Mitochondrial Carrier (Mc) Tcdb:2.A.29.7.2, encoded by SLC25A1. PMID 14598172, 16919238, 17173541, 18406340, 8132483. Closed in the default model.
- isocitrate [cytosol] <-> isocitrate [peroxisome]. MAR06986, no gene assigned.
- isocitrate [extracellular] <-> isocitrate [cytosol]. Transport of Isocitrate, no gene assigned.
- malate [mitochondria] + OAA [cytosol] -> malate [cytosol] + OAA [mitochondria]. MAR03949, no gene assigned.
- malate [cytosol] + Pi [mitochondria] -> malate [mitochondria] + Pi [cytosol]. MAR04865, encoded by SLC25A10. PMID 14598172, 10585886, 4424886, 4441366, 5099217, 8329439. Closed in the default model.
- fumarate [cytosol] + malate [mitochondria] -> fumarate [mitochondria] + malate [cytosol]. MAR04855, encoded by SLC25A11. PMID 14598172, 17173541, 18406340, 10585886, 4424886, 4441366, 5099217, 8329439. Closed in the default model.
- malate [cytosol] + sulfate [mitochondria] -> malate [mitochondria] + sulfate [cytosol]. MAR04867, encoded by SLC25A10. PMID 14598172, 10585886, 4424886, 4441366, 5099217, 8329439. Closed in the default model.
- 2 ATP [cytosol] + 2 H2O [cytosol] + sulfate [cytosol] -> 2 ADP [cytosol] + 2 H+ [cytosol] + 2 Pi [cytosol] + sulfate [extracellular]. MAR01913, no gene assigned. PMID 15297262. Closed in the default model.
- HCO3- [cytosol] + sulfate [extracellular] -> HCO3- [extracellular] + sulfate [cytosol]. MAR01914, encoded by SLC26A3 or SLC26A8 or SLC26A1 or SLC26A7 or SLC26A2 or SLC26A9 or SLC26A11. PMID 12759755. Closed in the default model.
- glutathionyl-leukotriene C4 [cytosol] + HCO3- [cytosol] + lithocholate [extracellular] <-> glutathionyl-leukotriene C4 [extracellular] + HCO3- [extracellular] + lithocholate [cytosol]. MAR06068, encoded by SLCO1A2 and SLCO1B3. PMID 11076394, 11076396, 14579113.
- 20-hydroxy-arachidonate [cytosol] + glutathionyl-leukotriene C4 [extracellular] + HCO3- [extracellular] -> 20-hydroxy-arachidonate [extracellular] + glutathionyl-leukotriene C4 [cytosol] + HCO3- [cytosol]. MAR06142, encoded by SLCO1B1. PMID 14579113, 11076396. Closed in the default model.
- glutathionyl-leukotriene C4 [cytosol] + HCO3- [cytosol] + noradrenaline [extracellular] -> glutathionyl-leukotriene C4 [extracellular] + HCO3- [extracellular] + noradrenaline [cytosol]. MAR01898, encoded by SLC7A9 or SLCO1A2 or SLCO1B3. PMID 14579113. Closed in the default model.
- bilirubin-monoglucuronoside [extracellular] + glutathionyl-leukotriene C4 [cytosol] + HCO3- [cytosol] <-> bilirubin-monoglucuronoside [cytosol] + glutathionyl-leukotriene C4 [extracellular] + HCO3- [extracellular]. MAR06160, encoded by SLCO1B1. PMID 14579113, 11076396.
- bilirubin-monoglucuronoside [cytosol] -> bilirubin-monoglucuronoside [extracellular]. MAR06258, encoded by SLC22A10. PMID 12883891, 12856180, 11023036, 1554704, 18021224, 4553030, 793184, 8725559, 8781017, 12739169. Closed in the default model.
- bilirubin-monoglucuronoside [extracellular] + GSH [cytosol] + HCO3- [cytosol] -> bilirubin-monoglucuronoside [cytosol] + GSH [extracellular] + HCO3- [extracellular]. MAR06107, encoded by SLCO1B1. PMID 11076394, 11076396, 14579113. Closed in the default model.
- ATP [cytosol] + bilirubin-monoglucuronoside [cytosol] + H2O [cytosol] -> ADP [cytosol] + bilirubin-monoglucuronoside [extracellular] + H+ [cytosol] + Pi [cytosol]. MAR08633, encoded by ABCC1.
- bilirubin-monoglucuronoside [extracellular] + HCO3- [cytosol] + S-glutathionyl-2-4-dinitrobenzene [cytosol] -> bilirubin-monoglucuronoside [cytosol] + HCO3- [extracellular] + S-glutathionyl-2-4-dinitrobenzene [extracellular]. MAR06161, encoded by SLCO1B1. PMID 14579113, 11076396. Closed in the default model.
- bilirubin-monoglucuronoside [cytosol] -> bilirubin-monoglucuronoside [endoplasmic reticulum]. Glucuronidated Compound Transport, no gene assigned. Closed in the default model.
- ATP [endoplasmic reticulum] + bilirubin-monoglucuronoside [endoplasmic reticulum] + H2O [endoplasmic reticulum] -> ADP [endoplasmic reticulum] + bilirubin-monoglucuronoside [extracellular] + H+ [endoplasmic reticulum] + Pi [endoplasmic reticulum]. MAR01897, encoded by ABCC2 or ABCC1. PMID 16983557, 16847695. Closed in the default model.
- bilirubin-monoglucuronoside [extracellular] + HCO3- [cytosol] + S-glutathionyl-ethacrynic acid [cytosol] -> bilirubin-monoglucuronoside [cytosol] + HCO3- [extracellular] + S-glutathionyl-ethacrynic acid [extracellular]. MAR06162, encoded by SLCO1B1. PMID 14579113, 11076396. Closed in the default model.
- HCO3- [cytosol] + lithocholate [extracellular] + S-glutathionyl-2-4-dinitrobenzene [cytosol] <-> HCO3- [extracellular] + lithocholate [cytosol] + S-glutathionyl-2-4-dinitrobenzene [extracellular]. MAR06069, encoded by SLCO1A2 and SLCO1B3. PMID 11076394, 11076396, 14579113.
- HCO3- [cytosol] + lithocholate [extracellular] + S-glutathionyl-ethacrynic acid [cytosol] <-> HCO3- [extracellular] + lithocholate [cytosol] + S-glutathionyl-ethacrynic acid [extracellular]. MAR06070, encoded by SLCO1A2 and SLCO1B3. PMID 11076394, 11076396, 14579113.
- HCO3- [cytosol] + S-glutathionyl-ethacrynic acid [cytosol] + sulfotaurolithocholate [extracellular] <-> HCO3- [extracellular] + S-glutathionyl-ethacrynic acid [extracellular] + sulfotaurolithocholate [cytosol]. MAR06091, encoded by SLCO1A2 and SLCO1B3. PMID 11076394, 11076396, 14579113.
- bilirubin [extracellular] + HCO3- [cytosol] + S-glutathionyl-ethacrynic acid [cytosol] <-> bilirubin [cytosol] + HCO3- [extracellular] + S-glutathionyl-ethacrynic acid [extracellular]. MAR06110, encoded by SLCO1A2 and SLCO1B3. PMID 14579113, 11076396.
- bilirubin [cytosol] <-> bilirubin [endoplasmic reticulum]. MAR04765, no gene assigned. PMID 12883891, 12856180, 11023036, 1554704, 18021224, 4553030, 793184, 8725559, 8781017, 12739169.
- bilirubin [cytosol] + Na+ [cytosol] -> bilirubin [endoplasmic reticulum] + Na+ [endoplasmic reticulum]. MAR05004, encoded by CP. PMID 11023036, 1554704, 18021224, 4553030, 8725559. Closed in the default model.
- HCO3- [cytosol] + S-glutathionyl-2-4-dinitrobenzene [cytosol] + thyroxine [extracellular] <-> HCO3- [extracellular] + S-glutathionyl-2-4-dinitrobenzene [extracellular] + thyroxine [cytosol]. MAR06112, encoded by SLCO1A2 and SLCO1B3. PMID 14579113, 11076396.
- dehydroepiandrosterone sulfate [extracellular] + HCO3- [cytosol] + S-glutathionyl-ethacrynic acid [cytosol] <-> dehydroepiandrosterone sulfate [cytosol] + HCO3- [extracellular] + S-glutathionyl-ethacrynic acid [extracellular]. MAR06135, encoded by SLCO1B1. PMID 14579113, 11076396.
- dehydroepiandrosterone sulfate [cytosol] -> dehydroepiandrosterone sulfate [endoplasmic reticulum]. MAR07951, no gene assigned. Closed in the default model.
- ATP [cytosol] + dehydroepiandrosterone sulfate [cytosol] + H2O [cytosol] -> ADP [cytosol] + dehydroepiandrosterone sulfate [extracellular] + H+ [cytosol] + Pi [cytosol]. Dhea Transport by ABCa11, encoded by ABCC11. Closed in the default model.
- dehydroepiandrosterone sulfate [extracellular] + glutathionyl-leukotriene C4 [cytosol] + HCO3- [cytosol] -> dehydroepiandrosterone sulfate [cytosol] + glutathionyl-leukotriene C4 [extracellular] + HCO3- [extracellular]. MAR06133, encoded by SLCO1B1. PMID 14579113, 11076396. Closed in the default model.
- 20-hydroxy-arachidonate [cytosol] + HCO3- [extracellular] + S-glutathionyl-2-4-dinitrobenzene [extracellular] -> 20-hydroxy-arachidonate [extracellular] + HCO3- [cytosol] + S-glutathionyl-2-4-dinitrobenzene [cytosol]. MAR06143, encoded by SLCO1B1. PMID 14579113, 11076396. Closed in the default model.
- HCO3- [cytosol] + taurocholate [extracellular] -> HCO3- [extracellular] + taurocholate [cytosol]. MAR01878, encoded by SLCO1A2 or SLCO4A1 or SLCO1B3 or SLCO1B1. Closed in the default model.
- 20-hydroxy-arachidonate [cytosol] + HCO3- [extracellular] + S-glutathionyl-ethacrynic acid [extracellular] -> 20-hydroxy-arachidonate [extracellular] + HCO3- [cytosol] + S-glutathionyl-ethacrynic acid [cytosol]. MAR06144, encoded by SLCO1B1. PMID 14579113, 11076396. Closed in the default model.
- HCO3- [cytosol] + noradrenaline [extracellular] + S-glutathionyl-2-4-dinitrobenzene [cytosol] -> HCO3- [extracellular] + noradrenaline [cytosol] + S-glutathionyl-2-4-dinitrobenzene [extracellular]. MAR01899, encoded by SLC7A9 or SLCO1A2 or SLCO1B3. PMID 14579113. Closed in the default model.
- HCO3- [cytosol] + prostaglandin F2alpha [extracellular] + S-glutathionyl-2-4-dinitrobenzene [cytosol] <-> HCO3- [extracellular] + prostaglandin F2alpha [cytosol] + S-glutathionyl-2-4-dinitrobenzene [extracellular]. MAR06200, encoded by SLCO1B1. PMID 14579113, 11076396.
- GSH [cytosol] + HCO3- [cytosol] + leukotriene B4 [extracellular] <-> GSH [extracellular] + HCO3- [extracellular] + leukotriene B4 [cytosol]. MAR06222, encoded by SLCO2A1. PMID 11076394, 11076396, 14579113.
- GSH [cytosol] + HCO3- [cytosol] + leukotriene F4 [extracellular] <-> GSH [extracellular] + HCO3- [extracellular] + leukotriene F4 [cytosol]. MAR06223, encoded by SLCO2A1. PMID 11076394, 11076396, 14579113.
- GSH [cytosol] + HCO3- [cytosol] + prostaglandin A2 [extracellular] <-> GSH [extracellular] + HCO3- [extracellular] + prostaglandin A2 [cytosol]. MAR06225, encoded by SLCO2A1. PMID 11076394, 11076396, 14579113.
- GSH [cytosol] + HCO3- [cytosol] + prostaglandin B2 [extracellular] <-> GSH [extracellular] + HCO3- [extracellular] + prostaglandin B2 [cytosol]. MAR06227, encoded by SLCO2A1. PMID 11076394, 11076396, 14579113.
- GSH [cytosol] + HCO3- [cytosol] + prostaglandin D2 [extracellular] <-> GSH [extracellular] + HCO3- [extracellular] + prostaglandin D2 [cytosol]. MAR06231, encoded by SLCO2A1. PMID 11076394, 11076396, 14579113.
- GSH [cytosol] + HCO3- [cytosol] + prostaglandin F1alpha [extracellular] <-> GSH [extracellular] + HCO3- [extracellular] + prostaglandin F1alpha [cytosol]. MAR06235, encoded by SLCO2A1. PMID 11076394, 11076396, 14579113.
- chloride [cytosol] + H+ [cytosol] + HCO3- [extracellular] + Na+ [extracellular] <-> chloride [extracellular] + H+ [extracellular] + HCO3- [cytosol] + Na+ [cytosol]. Bicarbonate Transport (HCl/ (Hcl/NaHCO3 Exchange), encoded by SLC4A8 or SLC4A10. PMID 14722772.
- 2 chloride [extracellular] + K+ [extracellular] + Na+ [extracellular] -> 2 chloride [cytosol] + K+ [cytosol] + Na+ [cytosol]. MAR04956, encoded by SLC12A2 or SLC12A1. PMID 12739168, 8640224.
- chloride [cytosol] + K+ [cytosol] -> chloride [extracellular] + K+ [extracellular]. MAR05990, encoded by SLC12A7 or SLC12A4 or SLC12A5 or SLC12A6. PMID 12739168, 8663127. Closed in the default model.
- chloride [extracellular] + 2 Na+ [extracellular] + taurine [extracellular] -> chloride [cytosol] + 2 Na+ [cytosol] + taurine [cytosol]. MAR05454, encoded by SLC6A6. PMID 12719981. Closed in the default model.
- betaine [extracellular] + chloride [extracellular] + Na+ [extracellular] <-> betaine [cytosol] + chloride [cytosol] + Na+ [cytosol]. Betaine Transport by Bgt, encoded by SLC6A12.